Others in Bacteroides stercoris ATCC 43183
Subsystem of AGORA 1.03 Bacteroides stercoris ATCC 43183, a genome-scale metabolic model of Bacteroides stercoris ATCC 43183. It holds 3 reactions and 2 genes.

1. NADPH protein-disulfide oxidoreductase
   NADP+ + Protein dithiol <=> H+ + NADPH + Protein disulfide  (cytosol)
   Genes: 449673.7.peg.1505

2. RE3351C
   5-Hydroxyisourate + H2O <=> (R)-Allantoin + CO2  (cytosol)

3. Peptide-methionine thioredoxin-disulfide S-oxidoreductase
   H2O + Peptide-L-methionine + Oxidized thioredoxin <=> Peptide-L-methionine (R)-S-oxide + Reduced thioredoxin  (cytosol)
   Genes: 449673.7.peg.2684

Genes: 449673.7.peg.1505, 449673.7.peg.2684